Citric Acid Cycle in an organism or community that the file does not name
Subsystem of P3_E8 (Mvgnu/glyclact), a genome-scale metabolic model of an organism or community that the file does not name. It holds 10 reactions and 13 genes.
The model file names no subsystems; reactions are grouped by the subsystem or pathway that their identifiers have in BiGG, VMH, KEGG or MetaCyc, so a group may be only a fragment of its pathway.

- Fumarate + H2O <-> L-Malate in the cytosol. Fumarase (EC 4.2.1.2), encoded by PINHENFL_01168 or PINHENFL_03689.
- L-Malate + NAD+ <-> H+ + NADH + Oxaloacetate in the cytosol. Malate dehydrogenase (EC 1.1.1.299, 1.1.1.37), encoded by PINHENFL_04859.
- Acetyl-CoA + H2O + Oxaloacetate -> Citrate + CoA + H+ in the cytosol. Citrate synthase (EC 2.3.3.1, 2.3.3.16, 2.3.3.3), encoded by PINHENFL_04792.
- Citrate <-> Cis-Aconitate + H2O in the cytosol. Aconitase (half-reaction A, Citrate hydro-lyase) (EC 4.2.1.3), encoded by PINHENFL_02459 or PINHENFL_03583.
- Cis-Aconitate + H2O <-> Isocitrate in the cytosol. Aconitase (half-reaction B, Isocitrate hydro-lyase) (EC 4.2.1.3), encoded by PINHENFL_02459 or PINHENFL_03583.
- Isocitrate + NADP+ <-> 2-Oxoglutarate + CO2 + NADPH in the cytosol. Isocitrate dehydrogenase (NADP) (EC 1.1.1.42), encoded by PINHENFL_01049.
- 2-Oxoglutarate + CoA + NAD+ -> CO2 + NADH + Succinyl-CoA in the cytosol. 2-Oxogluterate dehydrogenase (EC 1.2.1.52, 1.2.4.2, 1.8.1.4, 2.3.1.61), encoded by PINHENFL_02454 and PINHENFL_04797 and PINHENFL_04798.
- ATP + CoA + Succinate <-> ADP + Phosphate + Succinyl-CoA in the cytosol. Succinyl-CoA synthetase (ADP-forming) (EC 6.2.1.5), encoded by PINHENFL_04800 or (PINHENFL_04799 and PINHENFL_04800).
- L-Malate + Ubiquinone-8 -> Oxaloacetate + Ubiquinol-8 in the cytosol. Malate dehydrogenase (ubiquinone 8 as acceptor), encoded by PINHENFL_00400.
- L-Malate + Menaquinone 8 -> Menaquinol 8 + Oxaloacetate in the cytosol. Malate dehydrogenase (menaquinone 8 as acceptor), encoded by PINHENFL_00400.